minimal_trustworthy_baseline_v1 (nk17111025-hub/ATCC23270-GEM): Lipopolysaccharide Biosynthesis / Recycling
Organism: an organism or community that the file does not name
11 reactions.
The model file names no subsystems; reactions are grouped by the subsystem or pathway that their identifiers have in BiGG, VMH, KEGG or MetaCyc, so a group may be only a fragment of its pathway.

- Sedoheptulose_7-phosphate ⇌ D-glycero-D-manno-Heptose_7-phosphate in the cytoplasm. sedoheptulose 7-phosphate isomerase (EC 5.3.1.28), no gene assigned.
- ATP + D-glycero-D-manno-Heptose_7-phosphate → H+ + ADP + D-glycero-D-manno-Heptose_1,7-bisphosphate in the cytoplasm. D-glycero-D-manno-heptose 7-phosphate kinase, no gene assigned.
- H2O + D-glycero-D-manno-Heptose_1,7-bisphosphate → Orthophosphate + D-glycero-D-manno-Heptose_1-phosphate in the cytoplasm. D-glycero-D-manno-heptose 1,7-bisphosphate phosphatase, no gene assigned.
- H+ + ATP + D-glycero-D-manno-Heptose_1-phosphate → Pyrophosphate + ADP-D-glycero-D-manno-heptose in the cytoplasm. D-glycero-D-manno-hepose 1-phosphate adenyltransferase (EC 2.7.7.70), no gene assigned.
- ADP-D-glycero-D-manno-heptose ⇌ ADP-L-glycero-D-manno-heptose in the cytoplasm. ADP-D-glycero-D-manno-heptose epimerase (EC 5.1.3.20), no gene assigned.
- H2O + Phosphoenolpyruvate + D-Arabinose_5-phosphate → Orthophosphate + 2-Dehydro-3-deoxy-D-octonate_8-phosphate in the cytoplasm. 3-deoxy -D-manno-octulosonic -acid 8-phosphate synthase (EC 2.5.1.55), no gene assigned.
- H2O + 2-Dehydro-3-deoxy-D-octonate_8-phosphate ⇌ Orthophosphate + 2-Dehydro-3-deoxy-D-octonate in the cytoplasm. 3-deoxy-manno-octulosonate-8-phosphatase (EC 3.1.3.45), no gene assigned.
- CTP + 2-Dehydro-3-deoxy-D-octonate ⇌ Pyrophosphate + CMP-2-Dehydro-3-deoxy-D-octonate in the cytoplasm. 3-deoxy-manno-octulosonate cytidylyltransferase (EC 2.7.7.38), no gene assigned.
- R-3-hydroxytetradecanoyl-ACP + UDP-2-Acetamido-3-amino-2,3-dideoxy-D-glucopyranose → H+ + ACP + UDP-2-Acetamido-3-O-[3-hydroxytetradecanoyl]-2,3-dideoxy-D-glucopyranose in the cytoplasm. UDP-N-acetylglucosamine acyltransferase (EC 2.3.1.129), no gene assigned.
- 2,3-bis[3-hydroxytetradecanoyl]-2,3-dideoxy-D-glucopyranose-1-phosphate + UDP-2,3-bis[3-hydroxytetradecanoyl]-2,3-dideoxy-D-glucopyranose → H+ + UDP + Lipid A disaccharide-AFE in the cytoplasm. Lipid A disaccaride synthase (EC 2.4.1.182), no gene assigned.
- ATP + Lipid A disaccharide-AFE → H+ + ADP + Lipid(IV)A-AFE in the cytoplasm. Tetraacyldisaccharide 4kinase (EC 2.7.1.130), no gene assigned.